Purine metabolism - Rhizobium etli CFN 42
KEGG pathway ret00230
Organism: Rhizobium etli CFN 42 (Prokaryotes > Bacteria > Alphaproteobacteria > Rhizobium)
The steps and any description are KEGG's general ones. This genome's genes are matched to them by orthology.
Class: Metabolism > Nucleotide metabolism

## De novo purine biosynthesis, PRPP + glutamine => IMP (module M00048, complete in this genome)
(1) 5-Phospho-alpha-D-ribose 1-diphosphate + L-Glutamine => 5-Phosphoribosylamine. 5-Phosphoribosylamine + Diphosphate + L-Glutamate <=> L-Glutamine + 5-Phospho-alpha-D-ribose 1-diphosphate + H2O (R01072, EC 2.4.2.14). Catalysed by amidophosphoribosyltransferase: purF (RHE_CH01428).
(2) 5-Phosphoribosylamine => 5'-Phosphoribosylglycinamide. ATP + 5-Phosphoribosylamine + Glycine <=> ADP + Orthophosphate + 5'-Phosphoribosylglycinamide (R04144, EC 6.3.4.13). Catalysed by phosphoribosylamine---glycine ligase: purD (RHE_CH00886).
(3) 5'-Phosphoribosylglycinamide => 5'-Phosphoribosyl-N-formylglycinamide. 10-Formyltetrahydrofolate + 5'-Phosphoribosylglycinamide <=> Tetrahydrofolate + 5'-Phosphoribosyl-N-formylglycinamide (R04325, EC 2.1.2.2). Catalysed by phosphoribosylglycinamide formyltransferase 1: purN (RHE_CH01487).
(4) 5'-Phosphoribosyl-N-formylglycinamide => 2-(Formamido)-N1-(5'-phosphoribosyl)acetamidine. ATP + 5'-Phosphoribosyl-N-formylglycinamide + L-Glutamine + H2O <=> ADP + Orthophosphate + 2-(Formamido)-N1-(5'-phosphoribosyl)acetamidine + L-Glutamate (R04463, EC 6.3.5.3). Catalysed by phosphoribosylformylglycinamidine synthase subunit PurS: purS (RHE_CH02279); phosphoribosylformylglycinamidine synthase subunit PurQ / glutaminase: purQ (RHE_CH02281); phosphoribosylformylglycinamidine synthase subunit PurL: purL (RHE_CH02286).
(5) 2-(Formamido)-N1-(5'-phosphoribosyl)acetamidine => Aminoimidazole ribotide. ATP + 2-(Formamido)-N1-(5'-phosphoribosyl)acetamidine <=> ADP + Orthophosphate + Aminoimidazole ribotide (R04208, EC 6.3.3.1). Catalysed by phosphoribosylformylglycinamidine cyclo-ligase: purM (RHE_CH01488).
(6) Aminoimidazole ribotide => 5-Carboxyamino-1-(5-phospho-D-ribosyl)imidazole. ATP + Aminoimidazole ribotide + HCO3- <=> ADP + Orthophosphate + 5-Carboxyamino-1-(5-phospho-D-ribosyl)imidazole (R07404, EC 6.3.4.18). Catalysed by 5-(carboxyamino)imidazole ribonucleotide synthase: purK (RHE_CH03532).
(7) 5-Carboxyamino-1-(5-phospho-D-ribosyl)imidazole <=> 1-(5-Phospho-D-ribosyl)-5-amino-4-imidazolecarboxylate (R07405, EC 5.4.99.18). Catalysed by 5-(carboxyamino)imidazole ribonucleotide mutase: purE (RHE_CH03531).
(8) 1-(5-Phospho-D-ribosyl)-5-amino-4-imidazolecarboxylate <=> 1-(5'-Phosphoribosyl)-5-amino-4-(N-succinocarboxamide)-imidazole. ATP + 1-(5-Phospho-D-ribosyl)-5-amino-4-imidazolecarboxylate + L-Aspartate <=> ADP + Orthophosphate + 1-(5'-Phosphoribosyl)-5-amino-4-(N-succinocarboxamide)-imidazole (R04591, EC 6.3.2.6). Catalysed by phosphoribosylaminoimidazole-succinocarboxamide synthase: purC1 (RHE_CH02278), purC2 (RHE_CH03409).
(9) 1-(5'-Phosphoribosyl)-5-amino-4-(N-succinocarboxamide)-imidazole <=> 1-(5'-Phosphoribosyl)-5-amino-4-imidazolecarboxamide. 1-(5'-Phosphoribosyl)-5-amino-4-(N-succinocarboxamide)-imidazole <=> Fumarate + 1-(5'-Phosphoribosyl)-5-amino-4-imidazolecarboxamide (R04559, EC 4.3.2.2). Catalysed by adenylosuccinate lyase: purB (RHE_CH02273).
(10) 1-(5'-Phosphoribosyl)-5-amino-4-imidazolecarboxamide => 1-(5'-Phosphoribosyl)-5-formamido-4-imidazolecarboxamide. 10-Formyltetrahydrofolate + 1-(5'-Phosphoribosyl)-5-amino-4-imidazolecarboxamide <=> Tetrahydrofolate + 1-(5'-Phosphoribosyl)-5-formamido-4-imidazolecarboxamide (R04560, EC 2.1.2.3). Catalysed by phosphoribosylaminoimidazolecarboxamide formyltransferase / IMP cyclohydrolase: purH (RHE_CH04107).
(11) 1-(5'-Phosphoribosyl)-5-formamido-4-imidazolecarboxamide <=> IMP. IMP + H2O <=> 1-(5'-Phosphoribosyl)-5-formamido-4-imidazolecarboxamide (R01127, EC 3.5.4.10). Catalysed by phosphoribosylaminoimidazolecarboxamide formyltransferase / IMP cyclohydrolase: purH.

## Adenine ribonucleotide degradation, AMP => Urate (module M00958, complete in this genome)
(1) AMP => IMP. Reaction R00181. No gene is listed for this step.
(2) IMP => Inosine. IMP + H2O <=> Inosine + Orthophosphate (R01126, EC 3.1.3.5). Catalysed by 5'/3'-nucleotidase: surE (RHE_CH01827); 5'-nucleotidase / UDP-sugar diphosphatase: RHE_CH03555.
(3) From the substrate of step 1: AMP => Adenosine. AMP + H2O <=> Adenosine + Orthophosphate (R00183, EC 3.1.3.5). Catalysed by 5'/3'-nucleotidase: surE; 5'-nucleotidase / UDP-sugar diphosphatase: RHE_CH03555.
(4) Adenosine => Inosine. Adenosine + H2O <=> Inosine + Ammonia (R01560, EC 3.5.4.4). Catalysed by adenosine deaminase: add (RHE_CH00197); purine-nucleoside/S-methyl-5'-thioadenosine phosphorylase / adenosine deaminase: RHE_CH03020.
(5) Inosine <=> Hypoxanthine. Inosine + Orthophosphate <=> Hypoxanthine + alpha-D-Ribose 1-phosphate (R01863, EC 2.4.2.1). Catalysed by purine-nucleoside phosphorylase: deoD (RHE_CH00192); purine-nucleoside/S-methyl-5'-thioadenosine phosphorylase / adenosine deaminase: RHE_CH03020.
(6) Hypoxanthine => Xanthine. Hypoxanthine + NAD+ + H2O <=> Xanthine + NADH + H+ (R01768, EC 1.17.1.4). Catalysed by xanthine dehydrogenase small subunit: xdhA (RHE_CH03124); xanthine dehydrogenase large subunit: xdhB (RHE_CH03125).
(7) Xanthine => Urate. Xanthine + NAD+ + H2O <=> Urate + NADH + H+ (R02103, EC 1.17.1.4). Catalysed by xanthine dehydrogenase small subunit: xdhA; xanthine dehydrogenase large subunit: xdhB.

## Guanine ribonucleotide biosynthesis, IMP => GDP,GTP (module M00050, complete in this genome)
(1) IMP => Xanthosine 5'-phosphate. IMP + NAD+ + H2O <=> Xanthosine 5'-phosphate + NADH + H+ (R01130, EC 1.1.1.205). Catalysed by IMP dehydrogenase: guaB (RHE_CH00794).
(2) Xanthosine 5'-phosphate => GMP. ATP + Xanthosine 5'-phosphate + Ammonia <=> AMP + Diphosphate + GMP (R01230, EC 6.3.5.2). Catalysed by GMP synthase (glutamine-hydrolysing): guaA1 (RHE_CH00297), guaA2 (RHE_CH03909). Alternatively: ATP + Xanthosine 5'-phosphate + L-Glutamine + H2O <=> AMP + Diphosphate + GMP + L-Glutamate (R01231, EC 6.3.5.2). Catalysed by GMP synthase (glutamine-hydrolysing): guaA1, guaA2.
(3) GMP <=> GDP. ATP + GMP <=> ADP + GDP (R00332, EC 2.7.4.8). Catalysed by guanylate kinase: gmk2 (RHE_CH01448).
(4) GDP <=> GTP. ATP + GDP <=> ADP + GTP (R00330, EC 2.7.4.6). Catalysed by nucleoside-diphosphate kinase: ndk (RHE_CH01472).

## Adenine ribonucleotide biosynthesis, IMP => ADP,ATP (module M00049, complete in this genome)
(1) IMP => N6-(1,2-Dicarboxyethyl)-AMP. GTP + IMP + L-Aspartate <=> GDP + Orthophosphate + N6-(1,2-Dicarboxyethyl)-AMP (R01135, EC 6.3.4.4). Catalysed by adenylosuccinate synthase: purA (RHE_CH03344).
(2) N6-(1,2-Dicarboxyethyl)-AMP => AMP. N6-(1,2-Dicarboxyethyl)-AMP <=> Fumarate + AMP (R01083, EC 4.3.2.2). Catalysed by adenylosuccinate lyase: purB.
(3) AMP <=> ADP. ATP + AMP <=> 2 ADP (R00127, EC 2.7.4.3). Catalysed by adenylate kinase: adk (RHE_CH01696).
(4) ADP <=> ATP. ATP + NDP <=> ADP + Nucleoside triphosphate (R00331, EC 2.7.4.6). Catalysed by nucleoside-diphosphate kinase: ndk.

## Deoxyribonucleotide biosynthesis, ADP/GDP/CDP/UDP => dATP/dGTP/dCTP/dUTP (module M00053, complete in this genome)
(1) ADP => dADP. dADP + Thioredoxin disulfide + H2O <=> Thioredoxin + ADP (R02017, EC 1.17.4.1). Catalysed by ribonucleoside-diphosphate reductase alpha chain: nrd (RHE_CH01753), nrdE (RHE_CH03716); ribonucleoside-diphosphate reductase beta chain: nrdF (RHE_CH03715).
(2) dADP <=> dATP. ATP + dADP <=> ADP + dATP (R01137, EC 2.7.4.6). Catalysed by nucleoside-diphosphate kinase: ndk.
(3) New starting compound: GDP => dGDP. dGDP + Thioredoxin disulfide + H2O <=> GDP + Thioredoxin (R02019, EC 1.17.4.1). Catalysed by ribonucleoside-diphosphate reductase alpha chain: nrd, nrdE; ribonucleoside-diphosphate reductase beta chain: nrdF.
(4) dGDP <=> dGTP. ATP + dGDP <=> ADP + dGTP (R01857, EC 2.7.4.6). Catalysed by nucleoside-diphosphate kinase: ndk.
(5) New starting compound: CDP => dCDP. dCDP + Thioredoxin disulfide + H2O <=> Thioredoxin + CDP (R02024, EC 1.17.4.1). Catalysed by ribonucleoside-diphosphate reductase alpha chain: nrd, nrdE; ribonucleoside-diphosphate reductase beta chain: nrdF.
(6) dCDP => dCTP. ATP + dCDP <=> ADP + dCTP (R02326, EC 2.7.4.6). Catalysed by nucleoside-diphosphate kinase: ndk.
(7) New starting compound: UDP => dUDP. dUDP + Thioredoxin disulfide + H2O <=> Thioredoxin + UDP (R02018, EC 1.17.4.1). Catalysed by ribonucleoside-diphosphate reductase alpha chain: nrd, nrdE; ribonucleoside-diphosphate reductase beta chain: nrdF.
(8) dUDP => dUTP. ATP + dUDP <=> ADP + dUTP (R02331, EC 2.7.4.6). Catalysed by nucleoside-diphosphate kinase: ndk.

## Guanine ribonucleotide degradation, GMP => Urate (module M00959, complete in this genome)
(1) GMP => Guanosine. GMP + H2O <=> Guanosine + Orthophosphate (R01227, EC 3.1.3.5). Catalysed by 5'/3'-nucleotidase: surE; 5'-nucleotidase / UDP-sugar diphosphatase: RHE_CH03555.
(2) Guanosine <=> Guanine. Guanosine + Orthophosphate <=> Guanine + alpha-D-Ribose 1-phosphate (R02147, EC 2.4.2.1). Catalysed by purine-nucleoside phosphorylase: deoD; purine-nucleoside/S-methyl-5'-thioadenosine phosphorylase / adenosine deaminase: RHE_CH03020.
(3) Guanine => Xanthine. Guanine + H2O <=> Xanthine + Ammonia (R01676, EC 3.5.4.3). Catalysed by guanine deaminase: guaD (RHE_CH03130).
(4) Xanthine => Urate. Reaction R02103 (xdhA, xdhB), as in step 7 of module M00958.

## Purine degradation, xanthine => urea (module M00546, partly present)
(1) Xanthine => Urate. Reaction R02103 (xdhA, xdhB), as in step 7 of module M00958.
(2) Urate => 5-Hydroxyisourate. Urate + NADH + H+ + Oxygen <=> 5-Hydroxyisourate + NAD+ + H2O (R09514, EC 1.14.13.113). Catalysed by FAD-dependent urate hydroxylase: RHE_PE00226.
(3) 5-Hydroxyisourate => 5-Hydroxy-2-oxo-4-ureido-2,5-dihydro-1H-imidazole-5-carboxylate. Reaction R06601. No gene is listed for this step.
(4) 5-Hydroxy-2-oxo-4-ureido-2,5-dihydro-1H-imidazole-5-carboxylate => (S)-Allantoin. Reaction R06604. No gene is listed for this step.
(5) (S)-Allantoin <=> Allantoate. (S)-Allantoin + H2O <=> Allantoate (R02425, EC 3.5.2.5). Catalysed by allantoinase: RHE_CH00351; allantoinase: RHE_CH03142.
(6) Allantoate <=> Urea. Reaction R02422. No gene is listed for this step.

## Further reactions
- D-Ribose 5-phosphate => 5-Phospho-alpha-D-ribose 1-diphosphate. ATP + D-Ribose 5-phosphate <=> AMP + 5-Phospho-alpha-D-ribose 1-diphosphate (R01049, EC 2.7.6.1). Catalysed by ribose-phosphate pyrophosphokinase: prsAch (RHE_CH03023).
- 1-(5'-Phosphoribosyl)-5-amino-4-imidazolecarboxamide <=> 5-Amino-4-imidazolecarboxyamide. 1-(5'-Phosphoribosyl)-5-amino-4-imidazolecarboxamide + Diphosphate <=> 5-Amino-4-imidazolecarboxyamide + 5-Phospho-alpha-D-ribose 1-diphosphate (R04378, EC 2.4.2.7). Catalysed by adenine phosphoribosyltransferase: aptch (RHE_CH03035), RHE_PD00341.
- AMP => Adenine. AMP + H2O <=> Adenine + D-Ribose 5-phosphate (R00182, EC 3.2.2.4). Catalysed by AMP nucleosidase: amn (RHE_CH01327).
- Adenine => Hypoxanthine. Adenine + H2O <=> Hypoxanthine + Ammonia (R01244, EC 3.5.4.2). Catalysed by adenine deaminase: adeC1 (RHE_CH03094), adeC2 (RHE_CH03420).
- Hypoxanthine => IMP. IMP + Diphosphate <=> Hypoxanthine + 5-Phospho-alpha-D-ribose 1-diphosphate (R01132, EC 2.4.2.8). Catalysed by hypoxanthine phosphoribosyltransferase: hpt (RHE_CH03800).
- Adenine <=> Deoxyadenosine. Deoxyadenosine + Orthophosphate <=> Adenine + 2-Deoxy-D-ribose 1-phosphate (R02557, EC 2.4.2.1). Catalysed by purine-nucleoside phosphorylase: deoD.
- dAMP <=> dADP. ATP + dAMP <=> ADP + dADP (R01547, EC 2.7.4.3). Catalysed by adenylate kinase: adk.
- dAMP <=> Deoxyadenosine. dAMP + H2O <=> Deoxyadenosine + Orthophosphate (R02088, EC 3.1.3.5, 3.1.3.89). Catalysed by 5'/3'-nucleotidase: surE; 5'-nucleotidase: RHE_CH01403; 5'-nucleotidase / UDP-sugar diphosphatase: RHE_CH03555.
- Deoxyadenosine => Deoxyinosine. Deoxyadenosine + H2O <=> Deoxyinosine + Ammonia (R02556, EC 3.5.4.4). Catalysed by adenosine deaminase: add.
- Deoxyinosine <=> Hypoxanthine. Deoxyinosine + Orthophosphate <=> Hypoxanthine + 2-Deoxy-D-ribose 1-phosphate (R02748, EC 2.4.2.1). Catalysed by purine-nucleoside phosphorylase: deoD.
- AMP <=> Adenine. AMP + Diphosphate <=> Adenine + 5-Phospho-alpha-D-ribose 1-diphosphate (R00190, EC 2.4.2.7). Catalysed by adenine phosphoribosyltransferase: aptch, RHE_PD00341.
- Adenosine <=> Adenine. Adenosine + Orthophosphate <=> Adenine + alpha-D-Ribose 1-phosphate (R01561, EC 2.4.2.1). Catalysed by purine-nucleoside phosphorylase: deoD; purine-nucleoside/S-methyl-5'-thioadenosine phosphorylase / adenosine deaminase: RHE_CH03020.
- Xanthine => Xanthosine 5'-phosphate. Xanthosine 5'-phosphate + Diphosphate <=> Xanthine + 5-Phospho-alpha-D-ribose 1-diphosphate (R02142, EC 2.4.2.22, 2.4.2.8). Catalysed by hypoxanthine phosphoribosyltransferase: hpt; xanthine phosphoribosyltransferase: gpt (RHE_CH01754).
- Xanthosine 5'-phosphate => Xanthosine. Xanthosine 5'-phosphate + H2O <=> Xanthosine + Orthophosphate (R02719, EC 3.1.3.5). Catalysed by 5'/3'-nucleotidase: surE; 5'-nucleotidase / UDP-sugar diphosphatase: RHE_CH03555.
- Xanthosine <=> Xanthine. Xanthosine + Orthophosphate <=> Xanthine + alpha-D-Ribose 1-phosphate (R02297, EC 2.4.2.1). Catalysed by purine-nucleoside phosphorylase: deoD.
- (S)-Allantoin <=> (R)(-)-Allantoin (R03925, EC 5.1.99.3). Catalysed by allantoin racemase: RHE_CH02905.
- (S)-Ureidoglycine => (S)-Ureidoglycolate. (S)-Ureidoglycine + H2O <=> (S)-Ureidoglycolate + Ammonia (R05554, EC 3.5.3.26). Catalysed by (S)-ureidoglycine aminohydrolase: RHE_PE00346.
- (S)-Ureidoglycolate <=> Urea + Glyoxylate. (S)-Ureidoglycolate <=> Glyoxylate + Urea (R00776, EC 4.3.2.3). Catalysed by ureidoglycolate lyase: allA (RHE_CH03139).
- Urea => HCO3- + Ammonia. Urea + 2 H2O <=> HCO3- + 2 Ammonia (R13420, EC 3.5.1.5). Catalysed by urease subunit alpha: ureC (RHE_CH03305); urease subunit beta: ureB (RHE_CH03308); urease subunit gamma: ureA (RHE_CH03310).
- ATP => AMP. ATP + H2O <=> AMP + Diphosphate (R00087, EC 3.6.1.9). Catalysed by nucleoside triphosphate diphosphatase: mazG (RHE_CH01956).
- ATP => 3',5'-Cyclic AMP. ATP <=> 3',5'-Cyclic AMP + Diphosphate (R00089, EC 4.6.1.1). Catalysed by adenylate cyclase: RHE_CH02493, RHE_CH02684, cyaK (RHE_CH02696), cyaA (RHE_PE00043), RHE_PE00177, RHE_CH02138, cyaFch2 (RHE_CH03586), RHE_CH03606, cyaB (RHE_CH01494), RHE_CH01194, cyaD (RHE_CH03605), cyaG1 (RHE_CH03700), cyaG2 (RHE_CH03714), cyaCe (RHE_PE00049), RHE_CH02560, RHE_CH02180, RHE_CH02959.
- Guanine => GMP. GMP + Diphosphate <=> Guanine + 5-Phospho-alpha-D-ribose 1-diphosphate (R01229, EC 2.4.2.22, 2.4.2.8). Catalysed by hypoxanthine phosphoribosyltransferase: hpt; xanthine phosphoribosyltransferase: gpt.
- dGTP => dGMP. dGTP + H2O <=> dGMP + Diphosphate (R01855, EC 3.6.1.-). Catalysed by XTP/dITP diphosphohydrolase: RHE_CH00361.
- dGMP <=> Deoxyguanosine. dGMP + H2O <=> Deoxyguanosine + Orthophosphate (R01968, EC 3.1.3.5, 3.1.3.89). Catalysed by 5'/3'-nucleotidase: surE; 5'-nucleotidase: RHE_CH01403; 5'-nucleotidase / UDP-sugar diphosphatase: RHE_CH03555.
- dGMP <=> dGDP. ATP + dGMP <=> ADP + dGDP (R02090, EC 2.7.4.8). Catalysed by guanylate kinase: gmk2.
- N6-Succino-2-amino-2'-deoxyadenylate => dZMP. N6-Succino-2-amino-2'-deoxyadenylate <=> dZMP + Fumarate (R12851, EC 4.3.2.2). Catalysed by adenylosuccinate lyase: purB.
- dZMP => dZDP. dZMP + ATP <=> dZDP + ADP (R12852, EC 2.7.4.8). Catalysed by guanylate kinase: gmk2.
- dZDP => dZTP. dZDP + ATP <=> dZTP + ADP (R12853, EC 2.7.4.6). Catalysed by nucleoside-diphosphate kinase: ndk.
- Deoxyguanosine <=> Guanine. Deoxyguanosine + Orthophosphate <=> Guanine + 2-Deoxy-D-ribose 1-phosphate (R01969, EC 2.4.2.1). Catalysed by purine-nucleoside phosphorylase: deoD.
- dGTP => Deoxyguanosine. dGTP + H2O <=> Deoxyguanosine + Triphosphate (R01856, EC 3.1.5.1). Catalysed by dGTPase: dgt (RHE_CH01817).
- GTP => GMP. GTP + H2O <=> GMP + Diphosphate (R00426, EC 3.6.1.9). Catalysed by nucleoside triphosphate diphosphatase: mazG.
- GTP => Guanosine 3'-diphosphate 5'-triphosphate. ATP + GTP <=> AMP + Guanosine 3'-diphosphate 5'-triphosphate (R00429, EC 2.7.6.5). Catalysed by GTP diphosphokinase / guanosine-3',5'-bis(diphosphate) 3'-diphosphatase: relA (RHE_CH01385).
- Guanosine 3'-diphosphate 5'-triphosphate <=> Guanosine 3',5'-bis(diphosphate). Guanosine 3'-diphosphate 5'-triphosphate + H2O <=> Guanosine 3',5'-bis(diphosphate) + Orthophosphate (R03409, EC 3.6.1.11, 3.6.1.40). Catalysed by exopolyphosphatase / guanosine-5'-triphosphate,3'-diphosphate pyrophosphatase: ppx1 (RHE_CH00788), ppx2 (RHE_CH01492).
- Guanosine 3',5'-bis(diphosphate) <=> GDP. Guanosine 3',5'-bis(diphosphate) + H2O <=> GDP + Diphosphate (R00336, EC 3.1.7.2). Catalysed by GTP diphosphokinase / guanosine-3',5'-bis(diphosphate) 3'-diphosphatase: relA.
- GTP => 3',5'-Cyclic GMP. GTP <=> 3',5'-Cyclic GMP + Diphosphate (R00434, EC 4.6.1.1). Catalysed by adenylate cyclase: RHE_CH02493, RHE_CH02684, cyaK, cyaA, RHE_PE00177, RHE_CH02138, cyaFch2, RHE_CH03606, cyaB, RHE_CH01194, cyaD, cyaG1, cyaG2, cyaCe, RHE_CH02560, RHE_CH02180, RHE_CH02959.
- IDP <=> ITP. ATP + IDP <=> ADP + ITP (R00722, EC 2.7.4.6). Catalysed by nucleoside-diphosphate kinase: ndk.
- ITP => IMP. ITP + H2O <=> IMP + Diphosphate (R00720, EC 3.6.1.66). Catalysed by XTP/dITP diphosphohydrolase: RHE_CH00361; nucleoside triphosphate diphosphatase: mazG.
- ADP-ribose => D-Ribose 5-phosphate. ADP-ribose + H2O <=> AMP + D-Ribose 5-phosphate (R01054, EC 3.6.1.13, 3.6.1.-). Catalysed by ADP-ribose diphosphatase: RHE_CH01485.
- alpha-D-Ribose 1-phosphate <=> D-Ribose 5-phosphate (R01057, EC 5.4.2.2, 5.4.2.7). Catalysed by phosphoglucomutase: pgm (RHE_CH03597); phosphopentomutase: deoB (RHE_CH00198).
- XTP => Xanthosine 5'-phosphate. XTP + H2O <=> Xanthosine 5'-phosphate + Diphosphate (R02720, EC 3.6.1.66). Catalysed by XTP/dITP diphosphohydrolase: RHE_CH00361.
- dIDP <=> dITP. ATP + dIDP <=> ADP + dITP (R03530, EC 2.7.4.6). Catalysed by nucleoside-diphosphate kinase: ndk.
- dITP => 2'-Deoxyinosine 5'-phosphate. dITP + H2O <=> 2'-Deoxyinosine 5'-phosphate + Diphosphate (R03531, EC 3.6.1.66). Catalysed by XTP/dITP diphosphohydrolase: RHE_CH00361.
- 2',3'-Cyclic AMP => 3'-AMP. 2',3'-Cyclic AMP + H2O <=> 3'-AMP (R03537, EC 3.1.4.16). Catalysed by 2',3'-cyclic-nucleotide 2'-phosphodiesterase / 3'-nucleotidase: cpdB (RHE_CH01766); 2',3'-cyclic-nucleotide 2'-phosphodiesterase: RHE_CH03472.
- 3'-AMP => Adenosine. 3'-AMP + H2O <=> Adenosine + Orthophosphate (R01562, EC 3.1.3.6). Catalysed by 2',3'-cyclic-nucleotide 2'-phosphodiesterase / 3'-nucleotidase: cpdB; 5'/3'-nucleotidase: surE.
- 2',3'-Cyclic GMP => Guanosine 3'-phosphate. 2',3'-Cyclic GMP + H2O <=> Guanosine 3'-phosphate (R05135, EC 3.1.4.16). Catalysed by 2',3'-cyclic-nucleotide 2'-phosphodiesterase / 3'-nucleotidase: cpdB; 2',3'-cyclic-nucleotide 2'-phosphodiesterase: RHE_CH03472.
- Guanosine 3'-phosphate => Guanosine. Guanosine 3'-phosphate + H2O <=> Guanosine + Orthophosphate (R02148, EC 3.1.3.6). Catalysed by 2',3'-cyclic-nucleotide 2'-phosphodiesterase / 3'-nucleotidase: cpdB; 5'/3'-nucleotidase: surE.
- Sulfate => Adenylyl sulfate. ATP + Sulfate <=> Diphosphate + Adenylyl sulfate (R00529, EC 2.7.7.4). Catalysed by sulfate adenylyltransferase subunit 1: cysN (RHE_CH01130); sulfate adenylyltransferase subunit 2: cysD (RHE_CH01131).

## Modules complete in this genome
- De novo purine biosynthesis, PRPP + glutamine => IMP (M00048)
- Adenine ribonucleotide biosynthesis, IMP => ADP,ATP (M00049)
- Guanine ribonucleotide biosynthesis, IMP => GDP,GTP (M00050)
- Deoxyribonucleotide biosynthesis, ADP/GDP/CDP/UDP => dATP/dGTP/dCTP/dUTP (M00053)
- PRPP biosynthesis, ribose-5P => PRPP (M00005)
- Guanine ribonucleotide degradation, GMP => Urate (M00959)
- Adenine ribonucleotide degradation, AMP => Urate (M00958)
